One subsystem of SRR9220656.asm1 (Gibbons-Lab/2021_microbiome_course_data), a genome-scale metabolic model of an organism or community that the file does not name: 3 reactions and 4 genes.
The model file names no subsystems; reactions are grouped by the subsystem or pathway that their identifiers have in BiGG, VMH, KEGG or MetaCyc, so a group may be only a fragment of its pathway.

1. Glutathione peroxidase, EC 1.11.1.9
   2 Reduced glutathione + Hydrogen peroxide => Oxidized glutathione + 2 H2O  (extracellular space)
   Genes: k141_142_100

2. Glutathione peridoxase, EC 1.11.1.9
   2 Reduced glutathione + Hydrogen peroxide => Oxidized glutathione + 2 H2O  (cytosol)
   Genes: k141_115_183 or k141_142_100 or k141_142_44

3. Glutathione hydralase (periplasmic), EC 3.4.19.13
   Reduced glutathione + H2O => Cys Gly + L-Glutamate  (cytosol)
   Genes: k141_57_107

Genes: k141_142_100, k141_115_183, k141_142_44, k141_57_107

Subsystem: Glutathione metabolism